One subsystem of EMBL GEMs Clostridium hiranonis DSM 13275, a genome-scale metabolic model of Clostridium hiranonis DSM 13275: 6 reactions and 4 genes.
The model file names no subsystems; reactions are grouped by the subsystem or pathway that their identifiers have in BiGG, VMH, KEGG or MetaCyc, so a group may be only a fragment of its pathway.

reaction | equation | compartment | EC | gene rule | PMID
Nicotinate-mononucleotide adenylyltransferase | ATP + Deamino-NAD+ + L-Glutamine + H2O => AMP + L-Glutamate + H+ + NAD+ + Diphosphate | cytosol | 6.3.5.1 | nadE [WP_040410655_1] | -
Nicotinate D-ribonucleotide synthase (ATP) | ATP + Nicotinate D-ribonucleoside => ADP + H+ + Nicotinate D-ribonucleotide | cytosol | 2.7.1.173 | WP_006441085.1 | -
5'-nucleotidase | H2O + Nicotinate D-ribonucleotide => Phosphate + Nicotinate D-ribonucleoside | cytosol | 3.1.3.5 | KGNDJEFE_RS09450 [WP_006440840_1] | -
Nicotinamide ribonucleotide phosphohydrolase | H2O + NMN => Phosphate + N Ribosylnicotinamide C11H15N2O5 | cytosol | 3.1.3.5 | KGNDJEFE_RS09450 [WP_006440840_1] or WP_006441085.1 | -
Purine nucleoside phosphorylase | Phosphate + N Ribosylnicotinamide C11H15N2O5 <=> H+ + Nicotinamide + Alpha-D-Ribose 1-phosphate | cytosol | 2.4.2.1 | KGNDJEFE_RS08355 [WP_006439157_1] | -
NMN synthetase | H+ + Nicotinamide + 5-Phospho-alpha-D-ribose 1-diphosphate => NMN + Diphosphate | cytosol | 2.4.2.12 | - | -

Subsystem: NAD Metabolism